Metabolic pathways - Skermanella rosea (part 2 of 8)
KEGG pathway sroe01100
Organism: Skermanella rosea (Prokaryotes > Bacteria > Alphaproteobacteria > Skermanella)
Projected from a reference pathway through KEGG orthologs, so not all of it need apply to this organism.

## Cobalamin biosynthesis, cobyrinate a,c-diamide => cobalamin (module M00122, complete in this genome)
1. Cob(II)yrinate a,c diamide <=> Adenosyl cobyrinate a,c diamide. 2 ATP + 2 Cob(II)yrinate a,c diamide + [Reduced NADPH---hemoprotein reductase] <=> 2 Triphosphate + 2 Adenosyl cobyrinate a,c diamide + [Oxidized NADPH---hemoprotein reductase] (R12184, EC 2.5.1.17). Catalysed by cob(I)alamin adenosyltransferase: cobO (JL101_014630).
2. Adenosyl cobyrinate a,c diamide <=> Adenosyl cobyrinate hexaamide. Adenosyl cobyrinate a,c diamide + 4 L-Glutamine + 4 ATP + 4 H2O <=> Adenosyl cobyrinate hexaamide + 4 L-Glutamate + 4 Orthophosphate + 4 ADP (R05225, EC 6.3.5.10). Catalysed by adenosylcobyric acid synthase: JL101_014625.
3. Adenosyl cobyrinate hexaamide <=> Adenosyl cobinamide. ATP + Adenosyl cobyrinate hexaamide + (R)-1-Aminopropan-2-ol <=> ADP + Orthophosphate + Adenosyl cobinamide (R07302, EC 6.3.1.10). Catalysed by cobalamin biosynthesis protein CobC: cobD (JL101_014565).
4. Adenosyl cobinamide <=> Adenosyl cobinamide phosphate. Adenosyl cobinamide + ATP <=> Adenosyl cobinamide phosphate + ADP (R05221, EC 2.7.1.156). Catalysed by adenosylcobinamide kinase / adenosylcobinamide-phosphate guanylyltransferase: cobU (JL101_014645). Alternatively: Adenosyl cobinamide + GTP <=> Adenosyl cobinamide phosphate + GDP (R06558, EC 2.7.1.156). Catalysed by adenosylcobinamide kinase / adenosylcobinamide-phosphate guanylyltransferase: cobU.
- Alternative to steps 3-4: Adenosyl cobyrinate hexaamide <=> Adenosyl cobinamide phosphate. Adenosyl cobyrinate hexaamide + D-1-Aminopropan-2-ol O-phosphate + ATP <=> Adenosyl cobinamide phosphate + ADP + Orthophosphate (R06529, EC 6.3.1.10). Catalysed by cobalamin biosynthesis protein CobC: cobD.
5. Adenosyl cobinamide phosphate <=> Adenosine-GDP-cobinamide. Adenosyl cobinamide phosphate + GTP <=> Adenosine-GDP-cobinamide + Diphosphate (R05222, EC 2.7.7.62). Catalysed by adenosylcobinamide kinase / adenosylcobinamide-phosphate guanylyltransferase: cobU.
6. New starting compound: Dimethylbenzimidazole <=> N1-(5-Phospho-alpha-D-ribosyl)-5,6-dimethylbenzimidazole. Nicotinate D-ribonucleotide + Dimethylbenzimidazole <=> Nicotinate + N1-(5-Phospho-alpha-D-ribosyl)-5,6-dimethylbenzimidazole + H+ (R04148, EC 2.4.2.21). Catalysed by nicotinate-nucleotide--dimethylbenzimidazole phosphoribosyltransferase: cobT (JL101_002785).
7. N1-(5-Phospho-alpha-D-ribosyl)-5,6-dimethylbenzimidazole <=> alpha-Ribazole. Reaction R04594. No gene is listed for this step.
8. Adenosine-GDP-cobinamide + alpha-Ribazole <=> Cobamide coenzyme. Cobamide coenzyme + GMP <=> Adenosine-GDP-cobinamide + alpha-Ribazole (R05223, EC 2.7.8.26). Catalysed by adenosylcobinamide-GDP ribazoletransferase: cobS (JL101_002780).

## Gluconeogenesis, oxaloacetate => fructose-6P (module M00003, complete in this genome)
1. Oxaloacetate <=> Phosphoenolpyruvate. ATP + Oxaloacetate <=> ADP + Phosphoenolpyruvate + CO2 (R00341, EC 4.1.1.49). Catalysed by phosphoenolpyruvate carboxykinase (ATP): JL101_024450.
2. Phosphoenolpyruvate <=> 2-Phospho-D-glycerate. Reaction R00658 (eno), as in step 9 of module M00001.
3. 2-Phospho-D-glycerate <=> 3-Phospho-D-glycerate. Reaction R01518 (JL101_027215, gpmI), as in step 8 of module M00001.
4. 3-Phospho-D-glycerate <=> 3-Phospho-D-glyceroyl phosphate. Reaction R01512 (JL101_022330), as in step 7 of module M00001.
5. 3-Phospho-D-glyceroyl phosphate <=> D-Glyceraldehyde 3-phosphate. Reaction R01061 (gap), as in step 6 of module M00001.
6. D-Glyceraldehyde 3-phosphate <=> Glycerone phosphate. Reaction R01015 (tpiA), as in step 5 of module M00001.
7. Glycerone phosphate + D-Glyceraldehyde 3-phosphate <=> D-Fructose 1,6-bisphosphate. Reaction R01068 (fba, JL101_019605), as in step 4 of module M00001.
8. D-Fructose 1,6-bisphosphate <=> D-Fructose 6-phosphate. D-Fructose 1,6-bisphosphate + H2O <=> D-Fructose 6-phosphate + Orthophosphate (R00762, EC 3.1.3.11). Catalysed by fructose-1,6-bisphosphatase I: JL101_001165; fructose-1,6-bisphosphatase II / sedoheptulose-1,7-bisphosphatase: glpX (JL101_009965).

## Heme biosynthesis, plants and bacteria, glutamate => heme (module M00121, complete in this genome)
1. L-Glutamate <=> L-Glutamyl-tRNA(Glu). tRNA(Glu) + L-Glutamate + ATP <=> L-Glutamyl-tRNA(Glu) + Diphosphate + AMP (R05578, EC 6.1.1.17). Catalysed by glutamyl-tRNA synthetase: gltX (JL101_010840), gltX (JL101_011555).
2. L-Glutamyl-tRNA(Glu) <=> (S)-4-Amino-5-oxopentanoate. L-Glutamyl-tRNA(Glu) + NADPH + H+ <=> (S)-4-Amino-5-oxopentanoate + tRNA(Glu) + NADP+ (R04109, EC 1.2.1.70). Catalysed by glutamyl-tRNA reductase: hemA (JL101_020560).
3. (S)-4-Amino-5-oxopentanoate <=> 5-Aminolevulinate. Reaction R02272. No gene is listed for this step.
4. 5-Aminolevulinate <=> Porphobilinogen. 2 5-Aminolevulinate <=> Porphobilinogen + 2 H2O (R00036, EC 4.2.1.24). Catalysed by porphobilinogen synthase: hemB (JL101_001270).
5. Porphobilinogen <=> Hydroxymethylbilane. 4 Porphobilinogen + H2O <=> Hydroxymethylbilane + 4 Ammonia (R00084, EC 2.5.1.61). Catalysed by hydroxymethylbilane synthase: hemC (JL101_028170).
6. Hydroxymethylbilane <=> Uroporphyrinogen III. Reaction R03165. No gene is listed for this step.
7. Uroporphyrinogen III <=> Coproporphyrinogen III. Uroporphyrinogen III <=> Coproporphyrinogen III + 4 CO2 (R03197, EC 4.1.1.37). Catalysed by uroporphyrinogen decarboxylase: hemE (JL101_027245).
8. Coproporphyrinogen III <=> Protoporphyrinogen IX. Coproporphyrinogen III + Oxygen <=> Protoporphyrinogen IX + 2 CO2 + 2 H2O (R03220, EC 1.3.3.3). Catalysed by coproporphyrinogen III oxidase: hemF (JL101_004140). Alternatively: Coproporphyrinogen III + 2 S-Adenosyl-L-methionine <=> Protoporphyrinogen IX + 2 CO2 + 2 L-Methionine + 2 5'-Deoxyadenosine (R06895, EC 1.3.98.3). Catalysed by oxygen-independent coproporphyrinogen III oxidase: hemN (JL101_014805).
9. Protoporphyrinogen IX <=> Protoporphyrin. Reaction R03222 or R09489 or R12605. No gene is listed for this step.
10. Protoporphyrin <=> Heme. Protoporphyrin + Fe2+ <=> Heme + 2 H+ (R00310, EC 4.98.1.1). Catalysed by protoporphyrin/coproporphyrin ferrochelatase: hemH (JL101_027240).

## Benzoate degradation, benzoate => catechol / methylbenzoate => methylcatechol (module M00551, complete in this genome)
1. Benzoate <=> (1R,6S)-1,6-Dihydroxycyclohexa-2,4-diene-1-carboxylate. Benzoate + NADH + H+ + Oxygen <=> (1R,6S)-1,6-Dihydroxycyclohexa-2,4-diene-1-carboxylate + NAD+ (R05621, EC 1.14.12.10). Catalysed by benzoate/toluate 1,2-dioxygenase subunit alpha: benA (JL101_026005); benzoate/toluate 1,2-dioxygenase subunit beta: benB (JL101_026010); benzoate/toluate 1,2-dioxygenase reductase component: JL101_026015.
2. (1R,6S)-1,6-Dihydroxycyclohexa-2,4-diene-1-carboxylate <=> Catechol. (1R,6S)-1,6-Dihydroxycyclohexa-2,4-diene-1-carboxylate + NAD+ <=> Catechol + NADH + CO2 + H+ (R00813, EC 1.3.1.25). Catalysed by dihydroxycyclohexadiene carboxylate dehydrogenase: JL101_026020.
3. New starting compound: Toluate <=> cis-1,2-Dihydroxy-4-methylcyclohexa-3,5-diene-1-carboxylate. Toluate + Oxygen + NADH + H+ <=> cis-1,2-Dihydroxy-4-methylcyclohexa-3,5-diene-1-carboxylate + NAD+ (R05290, EC 1.14.12.-). Catalysed by benzoate/toluate 1,2-dioxygenase subunit alpha: benA; benzoate/toluate 1,2-dioxygenase subunit beta: benB; benzoate/toluate 1,2-dioxygenase reductase component: JL101_026015.
4. cis-1,2-Dihydroxy-4-methylcyclohexa-3,5-diene-1-carboxylate <=> 4-Methylcatechol. cis-1,2-Dihydroxy-4-methylcyclohexa-3,5-diene-1-carboxylate + NAD+ <=> 4-Methylcatechol + CO2 + NADH + H+ (R05292, EC 1.3.1.67). Catalysed by dihydroxycyclohexadiene carboxylate dehydrogenase: JL101_026020.
5. New starting compound: o-Toluate <=> 1,2-Dihydroxy-6-methylcyclohexa-3,5-dienecarboxylate. o-Toluate + Oxygen + NADH + H+ <=> 1,2-Dihydroxy-6-methylcyclohexa-3,5-dienecarboxylate + NAD+ (R05428, EC 1.14.12.-). Catalysed by benzoate/toluate 1,2-dioxygenase subunit alpha: benA; benzoate/toluate 1,2-dioxygenase subunit beta: benB; benzoate/toluate 1,2-dioxygenase reductase component: JL101_026015.
6. 1,2-Dihydroxy-6-methylcyclohexa-3,5-dienecarboxylate <=> 2,3-Dihydroxytoluene. 1,2-Dihydroxy-6-methylcyclohexa-3,5-dienecarboxylate + NAD+ <=> 2,3-Dihydroxytoluene + NADH + CO2 + H+ (R05314, EC 1.3.1.68). Catalysed by dihydroxycyclohexadiene carboxylate dehydrogenase: JL101_026020.
7. New starting compound: m-Methylbenzoate <=> 1,6-Dihydroxy-5-methylcyclohexa-2,4-dienecarboxylate. m-Methylbenzoate + NADH + Oxygen + H+ <=> 1,6-Dihydroxy-5-methylcyclohexa-2,4-dienecarboxylate + NAD+ (R05665, EC 1.14.12.-). Catalysed by benzoate/toluate 1,2-dioxygenase subunit alpha: benA; benzoate/toluate 1,2-dioxygenase subunit beta: benB; benzoate/toluate 1,2-dioxygenase reductase component: JL101_026015.
8. 1,6-Dihydroxy-5-methylcyclohexa-2,4-dienecarboxylate <=> 2,3-Dihydroxytoluene. 1,6-Dihydroxy-5-methylcyclohexa-2,4-dienecarboxylate + NAD+ <=> 2,3-Dihydroxytoluene + CO2 + NADH + H+ (R05309, EC 1.3.1.-). Catalysed by dihydroxycyclohexadiene carboxylate dehydrogenase: JL101_026020.

## PreQ1 biosynthesis, GTP => 7-Aminomethyl-7-deazaguanine (module M00988, complete in this genome)
1. GTP <=> Formamidopyrimidine nucleoside triphosphate. GTP + H2O <=> Formamidopyrimidine nucleoside triphosphate (R00428, EC 3.5.4.16). Catalysed by GTP cyclohydrolase IA: folE (JL101_022150).
2. Formamidopyrimidine nucleoside triphosphate <=> 2,5-Diaminopyrimidine nucleoside triphosphate. Formamidopyrimidine nucleoside triphosphate + H2O <=> 2,5-Diaminopyrimidine nucleoside triphosphate + Formate (R05046, EC 3.5.4.16). Catalysed by GTP cyclohydrolase IA: folE.
3. 2,5-Diaminopyrimidine nucleoside triphosphate <=> 2,5-Diamino-6-(5'-triphosphoryl-3',4'-trihydroxy-2'-oxopentyl)-amino-4-oxopyrimidine (R05048, EC 3.5.4.16). Catalysed by GTP cyclohydrolase IA: folE.
4. 2,5-Diamino-6-(5'-triphosphoryl-3',4'-trihydroxy-2'-oxopentyl)-amino-4-oxopyrimidine <=> 7,8-Dihydroneopterin 3'-triphosphate. 7,8-Dihydroneopterin 3'-triphosphate + H2O <=> 2,5-Diamino-6-(5'-triphosphoryl-3',4'-trihydroxy-2'-oxopentyl)-amino-4-oxopyrimidine (R04639, EC 3.5.4.16). Catalysed by GTP cyclohydrolase IA: folE.
5. 7,8-Dihydroneopterin 3'-triphosphate <=> 6-Carboxy-5,6,7,8-tetrahydropterin. 7,8-Dihydroneopterin 3'-triphosphate + H2O <=> 6-Carboxy-5,6,7,8-tetrahydropterin + Acetaldehyde + Triphosphate (R09959, EC 4.1.2.50). Catalysed by 6-pyruvoyltetrahydropterin/6-carboxytetrahydropterin synthase: JL101_029360.
6. 6-Carboxy-5,6,7,8-tetrahydropterin <=> 7-Carboxy-7-carbaguanine. 6-Carboxy-5,6,7,8-tetrahydropterin <=> 7-Carboxy-7-carbaguanine + Ammonia (R10002, EC 4.3.99.3). Catalysed by 7-carboxy-7-deazaguanine synthase: queE (JL101_014905), queE (JL101_029365).
7. 7-Carboxy-7-carbaguanine <=> 7-Cyano-7-carbaguanine. 2 ATP + Ammonia + 7-Carboxy-7-carbaguanine <=> 2 AMP + 2 Diphosphate + 7-Cyano-7-carbaguanine (R09978, EC 6.3.4.20). Catalysed by 7-cyano-7-deazaguanine synthase: queC (JL101_014900), queC (JL101_029355).
8. 7-Cyano-7-carbaguanine <=> 7-Aminomethyl-7-carbaguanine. 7-Aminomethyl-7-carbaguanine + 2 NADP+ <=> 7-Cyano-7-carbaguanine + 2 NADPH + 2 H+ (R07605, EC 1.7.1.13). Catalysed by 7-cyano-7-deazaguanine reductase: queF (JL101_023575).

## Shikimate pathway, phosphoenolpyruvate + erythrose-4P => chorismate (module M00022, complete in this genome)
1. Phosphoenolpyruvate + D-Erythrose 4-phosphate <=> 2-Dehydro-3-deoxy-D-arabino-heptonate 7-phosphate. Phosphoenolpyruvate + D-Erythrose 4-phosphate + H2O <=> 2-Dehydro-3-deoxy-D-arabino-heptonate 7-phosphate + Orthophosphate (R01826, EC 2.5.1.54). Catalysed by 3-deoxy-7-phosphoheptulonate synthase: JL101_011525.
2. 2-Dehydro-3-deoxy-D-arabino-heptonate 7-phosphate <=> 3-Dehydroquinate. 2-Dehydro-3-deoxy-D-arabino-heptonate 7-phosphate <=> 3-Dehydroquinate + Orthophosphate (R03083, EC 4.2.3.4). Catalysed by 3-dehydroquinate synthase: aroB (JL101_023910).
3. 3-Dehydroquinate <=> 3-Dehydroshikimate. 3-Dehydroquinate <=> 3-Dehydroshikimate + H2O (R03084, EC 4.2.1.10). Catalysed by 3-dehydroquinate dehydratase II: aroQ (JL101_006650), aroQ (JL101_034810).
4. 3-Dehydroshikimate <=> Shikimate. Shikimate + NADP+ <=> 3-Dehydroshikimate + NADPH + H+ (R02413, EC 1.1.1.25). Catalysed by shikimate dehydrogenase: JL101_027260.
5. Shikimate <=> Shikimate 3-phosphate. ATP + Shikimate <=> ADP + Shikimate 3-phosphate (R02412, EC 2.7.1.71). Catalysed by shikimate kinase: JL101_023905.
6. Shikimate 3-phosphate <=> 5-O-(1-Carboxyvinyl)-3-phosphoshikimate. Phosphoenolpyruvate + Shikimate 3-phosphate <=> Orthophosphate + 5-O-(1-Carboxyvinyl)-3-phosphoshikimate (R03460, EC 2.5.1.19). Catalysed by 3-phosphoshikimate 1-carboxyvinyltransferase: aroA (JL101_020475).
7. 5-O-(1-Carboxyvinyl)-3-phosphoshikimate <=> Chorismate. 5-O-(1-Carboxyvinyl)-3-phosphoshikimate <=> Chorismate + Orthophosphate (R01714, EC 4.2.3.5). Catalysed by chorismate synthase: aroC (JL101_016370).

## UDP-MurNAc biosynthesis, Fru-6P => UDP-MurNAc (module M00995, complete in this genome)
1. D-Fructose 6-phosphate <=> D-Glucosamine 6-phosphate. L-Glutamine + D-Fructose 6-phosphate <=> L-Glutamate + D-Glucosamine 6-phosphate (R00768, EC 2.6.1.16). Catalysed by glutamine---fructose-6-phosphate transaminase (isomerizing): glmS (JL101_005785).
2. D-Glucosamine 6-phosphate <=> alpha-D-Glucosamine 1-phosphate. alpha-D-Glucosamine 1-phosphate <=> D-Glucosamine 6-phosphate (R02060, EC 5.4.2.10). Catalysed by phosphoglucosamine mutase: glmM (JL101_008950).
3. alpha-D-Glucosamine 1-phosphate <=> N-Acetyl-alpha-D-glucosamine 1-phosphate. Acetyl-CoA + alpha-D-Glucosamine 1-phosphate <=> CoA + N-Acetyl-alpha-D-glucosamine 1-phosphate (R05332, EC 2.3.1.157). Catalysed by bifunctional UDP-N-acetylglucosamine pyrophosphorylase / glucosamine-1-phosphate N-acetyltransferase: glmU (JL101_004960).
4. N-Acetyl-alpha-D-glucosamine 1-phosphate <=> UDP-N-acetyl-alpha-D-glucosamine. UTP + N-Acetyl-alpha-D-glucosamine 1-phosphate <=> Diphosphate + UDP-N-acetyl-alpha-D-glucosamine (R00416, EC 2.7.7.23). Catalysed by bifunctional UDP-N-acetylglucosamine pyrophosphorylase / glucosamine-1-phosphate N-acetyltransferase: glmU.
5. UDP-N-acetyl-alpha-D-glucosamine <=> UDP-N-acetyl-3-(1-carboxyvinyl)-D-glucosamine. Phosphoenolpyruvate + UDP-N-acetyl-alpha-D-glucosamine <=> UDP-N-acetyl-3-(1-carboxyvinyl)-D-glucosamine + Orthophosphate (R00660, EC 2.5.1.7). Catalysed by UDP-N-acetylglucosamine 1-carboxyvinyltransferase: murA (JL101_004760), JL101_006575.
6. UDP-N-acetyl-3-(1-carboxyvinyl)-D-glucosamine <=> UDP-N-acetylmuramate. UDP-N-acetylmuramate + NAD+ <=> UDP-N-acetyl-3-(1-carboxyvinyl)-D-glucosamine + NADH + H+ (R03191, EC 1.3.1.98). Catalysed by UDP-N-acetylmuramate dehydrogenase: murB (JL101_006570), murB (JL101_019510). Alternatively: UDP-N-acetylmuramate + NADP+ <=> UDP-N-acetyl-3-(1-carboxyvinyl)-D-glucosamine + NADPH + H+ (R03192, EC 1.3.1.98). Catalysed by UDP-N-acetylmuramate dehydrogenase: murB.

## Tryptophan biosynthesis, chorismate => tryptophan (module M00023, complete in this genome)
1. Chorismate <=> Anthranilate. Chorismate + Ammonia <=> Anthranilate + Pyruvate + H2O (R00985, EC 4.1.3.27). Catalysed by anthranilate synthase component I: trpE (JL101_012225); anthranilate synthase component II: JL101_012205; anthranilate synthase: JL101_014255. Alternatively: Chorismate + L-Glutamine <=> Anthranilate + Pyruvate + L-Glutamate (R00986, EC 4.1.3.27). Catalysed by anthranilate synthase component I: trpE; anthranilate synthase component II: JL101_012205; anthranilate synthase: JL101_014255.
2. Anthranilate <=> N-(5-Phospho-D-ribosyl)anthranilate. N-(5-Phospho-D-ribosyl)anthranilate + Diphosphate <=> Anthranilate + 5-Phospho-alpha-D-ribose 1-diphosphate (R01073, EC 2.4.2.18). Catalysed by anthranilate phosphoribosyltransferase: trpD (JL101_012200).
3. N-(5-Phospho-D-ribosyl)anthranilate <=> 1-(2-Carboxyphenylamino)-1-deoxy-D-ribulose 5-phosphate (R03509, EC 5.3.1.24). Catalysed by phosphoribosylanthranilate isomerase: JL101_020410.
4. 1-(2-Carboxyphenylamino)-1-deoxy-D-ribulose 5-phosphate <=> Indoleglycerol phosphate. 1-(2-Carboxyphenylamino)-1-deoxy-D-ribulose 5-phosphate <=> Indoleglycerol phosphate + CO2 + H2O (R03508, EC 4.1.1.48). Catalysed by indole-3-glycerol phosphate synthase: trpC (JL101_012195).
5. Indoleglycerol phosphate <=> L-Tryptophan. L-Serine + Indoleglycerol phosphate <=> L-Tryptophan + D-Glyceraldehyde 3-phosphate + H2O (R02722, EC 4.2.1.20). Catalysed by tryptophan synthase alpha chain: trpA (JL101_004815); tryptophan synthase beta chain: trpB (JL101_004810).

## Pyrimidine degradation, uracil => beta-alanine, thymine => 3-aminoisobutanoate (module M00046, complete in this genome)
1. Uracil <=> 5,6-Dihydrouracil. 5,6-Dihydrouracil + NAD+ <=> Uracil + NADH + H+ (R00977, EC 1.3.1.1). Catalysed by dihydropyrimidine dehydrogenase (NAD+) subunit PreT: JL101_008310; dihydropyrimidine dehydrogenase (NAD+) subunit PreA: preA (JL101_008315).
2. 5,6-Dihydrouracil <=> 3-Ureidopropionate. 5,6-Dihydrouracil + H2O <=> 3-Ureidopropionate (R02269, EC 3.5.2.2). Catalysed by dihydropyrimidinase: hydA (JL101_003425), hydA (JL101_010445), hydA (JL101_032605).
3. 3-Ureidopropionate <=> beta-Alanine. 3-Ureidopropionate + H2O <=> beta-Alanine + CO2 + Ammonia (R00905, EC 3.5.1.6). Catalysed by beta-ureidopropionase / N-carbamoyl-L-amino-acid hydrolase: JL101_003375, JL101_013510.
4. New starting compound: Thymine <=> (R)-5,6-Dihydrothymine. (R)-5,6-Dihydrothymine + NAD+ <=> Thymine + NADH + H+ (R11026, EC 1.3.1.1). Catalysed by dihydropyrimidine dehydrogenase (NAD+) subunit PreT: JL101_008310; dihydropyrimidine dehydrogenase (NAD+) subunit PreA: preA.
5. (R)-5,6-Dihydrothymine <=> (R)-3-Ureidoisobutyrate. (R)-5,6-Dihydrothymine + H2O <=> (R)-3-Ureidoisobutyrate (R03055, EC 3.5.2.2). Catalysed by dihydropyrimidinase: hydA.
6. (R)-3-Ureidoisobutyrate <=> (R)-3-Amino-2-methylpropanoate. (R)-3-Ureidoisobutyrate + H2O <=> (R)-3-Amino-2-methylpropanoate + CO2 + Ammonia (R04666, EC 3.5.1.6). Catalysed by beta-ureidopropionase / N-carbamoyl-L-amino-acid hydrolase: JL101_003375, JL101_013510.

## Glyoxylate cycle (module M00012, complete in this genome)
1. Acetyl-CoA + Oxaloacetate <=> Citrate. Reaction R00351 (gltA), as in step 1 of module M00009.
2. Citrate <=> cis-Aconitate. Reaction R01325 (acnA, acnB), as in step 2 of module M00009.
3. cis-Aconitate <=> Isocitrate. Reaction R01900 (acnA, acnB), as in step 2 of module M00009.
4. Isocitrate <=> Glyoxylate. Isocitrate <=> Succinate + Glyoxylate (R00479, EC 4.1.3.1). Catalysed by isocitrate/methylisocitrate lyase: aceA (JL101_023980).
5. Acetyl-CoA + Glyoxylate <=> (S)-Malate. (S)-Malate + CoA <=> Acetyl-CoA + H2O + Glyoxylate (R00472, EC 2.3.3.9). Catalysed by malate synthase: JL101_004355.
6. (S)-Malate <=> Oxaloacetate. Reaction R00342 (mdh), as in step 10 of module M00009.

## Lycopene biosynthesis, geranylgeranyl-PP => lycopene (module M00097, complete in this genome)
1. Geranylgeranyl diphosphate <=> Prephytoene diphosphate. 2 Geranylgeranyl diphosphate <=> Diphosphate + Prephytoene diphosphate (R02065, EC 2.5.1.32). Catalysed by 15-cis-phytoene synthase: JL101_015330.
2. Prephytoene diphosphate <=> 15-cis-Phytoene. Prephytoene diphosphate <=> Diphosphate + 15-cis-Phytoene (R04218, EC 2.5.1.32). Catalysed by 15-cis-phytoene synthase: JL101_015330.
3. 15-cis-Phytoene <=> 15,9'-dicis-Phytofluene. Reaction R09653. No gene is listed for this step.
4. 15,9'-dicis-Phytofluene <=> 9,15,9'-tricis-zeta-Carotene. Reaction R09654. No gene is listed for this step.
5. 9,15,9'-tricis-zeta-Carotene <=> 9,9'-dicis-zeta-Carotene. Reaction R09655. No gene is listed for this step.
6. 9,9'-dicis-zeta-Carotene <=> 7,9,9'-tricis-Neurosporene. Reaction R09656. No gene is listed for this step.
7. 7,9,9'-tricis-Neurosporene <=> 7,9,7',9'-tetracis-Lycopene. Reaction R09658. No gene is listed for this step.
8. 7,9,7',9'-tetracis-Lycopene <=> Lycopene. Reaction R07512. No gene is listed for this step.
9. From the product of step 2: 15-cis-Phytoene <=> all-trans-Phytofluene. 15-cis-Phytoene + Acceptor <=> all-trans-Phytofluene + Reduced acceptor (R09692, EC 1.3.99.28, 1.3.99.29, 1.3.99.31). Catalysed by phytoene desaturase: JL101_015335.
10. all-trans-Phytofluene <=> all-trans-zeta-Carotene. all-trans-Phytofluene + Acceptor <=> all-trans-zeta-Carotene + Reduced acceptor (R04787, EC 1.3.99.28, 1.3.99.29, 1.3.99.31). Catalysed by phytoene desaturase: JL101_015335.
11. all-trans-zeta-Carotene <=> all-trans-Neurosporene. all-trans-zeta-Carotene + Reduced acceptor + Oxygen <=> all-trans-Neurosporene + 2 H2O + Acceptor (R04798, EC 1.3.99.26, 1.3.99.28, 1.3.99.31). Catalysed by phytoene desaturase: JL101_015335.
12. all-trans-Neurosporene <=> Lycopene. all-trans-Neurosporene + Reduced acceptor + Oxygen <=> Lycopene + Acceptor + 2 H2O (R04800, EC 1.3.99.26, 1.3.99.31). Catalysed by phytoene desaturase: JL101_015335.

## Trehalose biosynthesis, D-glucose-1P => trehalose (module M00565, complete in this genome)
1. D-Glucose 1-phosphate <=> ADP-glucose. ATP + D-Glucose 1-phosphate <=> Diphosphate + ADP-glucose (R00948, EC 2.7.7.27). Catalysed by glucose-1-phosphate adenylyltransferase: glgC (JL101_020230), glgC (JL101_026670).
2. ADP-glucose <=> Amylose. ADP-glucose + Amylose <=> ADP + Amylose (R02421, EC 2.4.1.21). Catalysed by starch synthase: glgA (JL101_026665).
3. Amylose <=> Starch (R02110, EC 2.4.1.18). Catalysed by 1,4-alpha-glucan branching enzyme: glgB (JL101_013940), JL101_020755.
4. Starch <=> Maltodextrin. Starch + n H2O <=> (n+1) Maltodextrin (R11261, EC 3.2.1.68). Catalysed by isoamylase: glgX (JL101_013900), glgX (JL101_014285).
5. Maltodextrin <=> 1-alpha-D-[(1->4)-alpha-D-Glucosyl](n-1)-alpha-D-glucopyranoside (R01824, EC 5.4.99.15). Catalysed by (1->4)-alpha-D-glucan 1-alpha-D-glucosylmutase: treY (JL101_006830).
6. 1-alpha-D-[(1->4)-alpha-D-Glucosyl](n-1)-alpha-D-glucopyranoside <=> alpha,alpha-Trehalose. 1-alpha-D-[(1->4)-alpha-D-Glucosyl](n-1)-alpha-D-glucopyranoside + H2O <=> alpha,alpha-Trehalose + Maltodextrin (R11256, EC 3.2.1.141). Catalysed by maltooligosyltrehalose trehalohydrolase: treZ (JL101_013910), treZ (JL101_030615).

## Adenine ribonucleotide degradation, AMP => Urate (module M00958, complete in this genome)
1. AMP <=> IMP. Reaction R00181. No gene is listed for this step.
2. IMP <=> Inosine. IMP + H2O <=> Inosine + Orthophosphate (R01126, EC 3.1.3.5). Catalysed by 5'/3'-nucleotidase: surE (JL101_015710), surE (JL101_016655); 5'-nucleotidase / UDP-sugar diphosphatase: JL101_022105.
3. From the substrate of step 1: AMP <=> Adenosine. AMP + H2O <=> Adenosine + Orthophosphate (R00183, EC 3.1.3.5). Catalysed by 5'/3'-nucleotidase: surE; 5'-nucleotidase / UDP-sugar diphosphatase: JL101_022105.
4. Adenosine <=> Inosine. Adenosine + H2O <=> Inosine + Ammonia (R01560, EC 3.5.4.4). Catalysed by adenosine deaminase: JL101_023325; purine-nucleoside/S-methyl-5'-thioadenosine phosphorylase / adenosine deaminase: pgeF (JL101_004205).
5. Inosine <=> Hypoxanthine. Inosine + Orthophosphate <=> Hypoxanthine + alpha-D-Ribose 1-phosphate (R01863, EC 2.4.2.1). Catalysed by purine-nucleoside phosphorylase: JL101_023305; purine-nucleoside/S-methyl-5'-thioadenosine phosphorylase / adenosine deaminase: pgeF.
6. Hypoxanthine <=> Xanthine. Hypoxanthine + NAD+ + H2O <=> Xanthine + NADH + H+ (R01768, EC 1.17.1.4). Catalysed by xanthine dehydrogenase YagR molybdenum-binding subunit: JL101_021355; xanthine dehydrogenase small subunit: xdhA (JL101_011285); xanthine dehydrogenase large subunit: xdhB (JL101_011290); xanthine dehydrogenase YagT iron-sulfur-binding subunit: JL101_021345.
7. Xanthine <=> Urate. Xanthine + NAD+ + H2O <=> Urate + NADH + H+ (R02103, EC 1.17.1.4). Catalysed by xanthine dehydrogenase YagR molybdenum-binding subunit: JL101_021355; xanthine dehydrogenase small subunit: xdhA; xanthine dehydrogenase large subunit: xdhB; xanthine dehydrogenase YagT iron-sulfur-binding subunit: JL101_021345.

## Pyrimidine ribonucleotide biosynthesis, UMP => UDP/UTP,CDP/CTP (module M00052, complete in this genome)
1. UMP <=> UDP. ATP + UMP <=> ADP + UDP (R00158, EC 2.7.4.22). Catalysed by uridylate kinase: pyrH (JL101_010760).
2. UDP <=> UTP. ATP + UDP <=> ADP + UTP (R00156, EC 2.7.4.6). Catalysed by nucleoside-diphosphate kinase: ndk (JL101_007465).
3. UTP <=> CTP. ATP + UTP + Ammonia <=> ADP + Orthophosphate + CTP (R00571, EC 6.3.4.2). Catalysed by CTP synthase: JL101_012245. Alternatively: ATP + UTP + L-Glutamine + H2O <=> ADP + Orthophosphate + CTP + L-Glutamate (R00573, EC 6.3.4.2). Catalysed by CTP synthase: JL101_012245.
4. CTP <=> CDP. ATP + CDP <=> ADP + CTP (R00570, EC 2.7.4.6). Catalysed by nucleoside-diphosphate kinase: ndk.

## Histidine degradation, histidine => N-formiminoglutamate => glutamate (module M00045, complete in this genome)
1. L-Histidine <=> Urocanate. L-Histidine <=> Urocanate + Ammonia (R01168, EC 4.3.1.3). Catalysed by histidine ammonia-lyase: hutH (JL101_005325).
2. Urocanate <=> 4-Imidazolone-5-propanoate. 4-Imidazolone-5-propanoate <=> Urocanate + H2O (R02914, EC 4.2.1.49). Catalysed by urocanate hydratase: JL101_034220.
3. 4-Imidazolone-5-propanoate <=> N-Formimino-L-glutamate. 4-Imidazolone-5-propanoate + H2O <=> N-Formimino-L-glutamate (R02288, EC 3.5.2.7). Catalysed by imidazolonepropionase: hutI (JL101_034230).
4. N-Formimino-L-glutamate <=> N-Formyl-L-glutamate. N-Formimino-L-glutamate + H2O <=> N-Formyl-L-glutamate + Ammonia (R02286, EC 3.5.3.13). Catalysed by formimidoylglutamate deiminase: JL101_034235.
5. N-Formyl-L-glutamate <=> L-Glutamate. N-Formyl-L-glutamate + H2O <=> Formate + L-Glutamate (R00525, EC 3.5.1.68). Catalysed by N-formylglutamate deformylase: JL101_009345, hutG (JL101_034225).

## Pentose phosphate pathway, non-oxidative phase, fructose-6P => ribose-5P (module M00007, complete in this genome)
1. D-Fructose 6-phosphate + D-Glyceraldehyde 3-phosphate <=> D-Erythrose 4-phosphate + D-Xylulose 5-phosphate (R01067, EC 2.2.1.1). Catalysed by transketolase: JL101_031800, JL101_031805.
2. D-Erythrose 4-phosphate + D-Fructose 6-phosphate <=> Sedoheptulose 7-phosphate + D-Glyceraldehyde 3-phosphate. Sedoheptulose 7-phosphate + D-Glyceraldehyde 3-phosphate <=> D-Erythrose 4-phosphate + D-Fructose 6-phosphate (R08575, EC 2.2.1.2). Catalysed by transaldolase: fsa (JL101_001550).
3. Sedoheptulose 7-phosphate + D-Glyceraldehyde 3-phosphate <=> D-Ribose 5-phosphate + D-Xylulose 5-phosphate (R01641, EC 2.2.1.1). Catalysed by transketolase: JL101_031800, JL101_031805.
4. D-Xylulose 5-phosphate <=> D-Ribulose 5-phosphate. D-Ribulose 5-phosphate <=> D-Xylulose 5-phosphate (R01529, EC 5.1.3.1). Catalysed by ribulose-phosphate 3-epimerase: rpe (JL101_001175), rpe (JL101_028200).
5. D-Ribulose 5-phosphate <=> D-Ribose 5-phosphate. D-Ribose 5-phosphate <=> D-Ribulose 5-phosphate (R01056, EC 5.3.1.6). Catalysed by ribose 5-phosphate isomerase B: rpiB (JL101_001320), rpiB (JL101_031570).

## Denitrification, nitrate => nitrogen (module M00529, complete in this genome)
1. Nitrate <=> Nitrite. Nitrite + Acceptor + H2O <=> Nitrate + Reduced acceptor (R00798, EC 1.7.99.-). Catalysed by nitrate reductase / nitrite oxidoreductase, alpha subunit: JL101_010230; nitrate reductase / nitrite oxidoreductase, beta subunit: narH (JL101_010225); nitrate reductase gamma subunit: narI (JL101_010215); nitrate reductase (cytochrome): napA (JL101_025940), napA (JL101_034040).
- Alternative to step 1: Nitrate <=> Nitrite. 2 Ferrocytochrome + Nitrate <=> 2 Ferricytochrome + Nitrite + H2O (R03071, EC 1.9.6.1). Catalysed by nitrate reductase (cytochrome): napA.
2. Nitrite <=> Nitric oxide. Nitric oxide + H2O + Ferricytochrome c <=> Nitrite + Ferrocytochrome c + H+ (R00783, EC 1.7.2.1). Catalysed by nitrite reductase (NO-forming) / hydroxylamine reductase: JL101_026190. Alternatively: Nitric oxide + H2O + Oxidized azurin <=> Nitrite + Reduced azurin + H+ (R00785, EC 1.7.2.1). Catalysed by nitrite reductase (NO-forming) / hydroxylamine reductase: JL101_026190.
3. Nitric oxide <=> Nitrous oxide. Reaction R00294. No gene is listed for this step.
4. Nitrous oxide <=> Nitrogen. Nitrogen + 2 Ferricytochrome c + H2O <=> Nitrous oxide + 2 Ferrocytochrome c + 2 H+ (R02804, EC 1.7.2.4). Catalysed by nitrous-oxide reductase: nosZ (JL101_013220), nosZ (JL101_026370).

## GDP-D-Rha4N biosynthesis, Fru-6P => GDP-D-Rha4N (module M01006, complete in this genome)
1. D-Fructose 6-phosphate <=> D-Mannose 6-phosphate. D-Mannose 6-phosphate <=> D-Fructose 6-phosphate (R00772, EC 5.3.1.8). Catalysed by mannose-1-phosphate guanylyltransferase / mannose-6-phosphate isomerase: JL101_002420.
2. D-Mannose 6-phosphate <=> D-Mannose 1-phosphate (R01818, EC 5.4.2.8). Catalysed by phosphomannomutase: JL101_018555.
3. D-Mannose 1-phosphate <=> GDP-mannose. GTP + D-Mannose 1-phosphate <=> Diphosphate + GDP-mannose (R00885, EC 2.7.7.13). Catalysed by mannose-1-phosphate guanylyltransferase / mannose-6-phosphate isomerase: JL101_002420.
4. GDP-mannose <=> GDP-4-dehydro-6-deoxy-D-mannose. GDP-mannose <=> GDP-4-dehydro-6-deoxy-D-mannose + H2O (R00888, EC 4.2.1.47). Catalysed by GDPmannose 4,6-dehydratase: gmd (JL101_002960).
5. GDP-4-dehydro-6-deoxy-D-mannose <=> GDP-4-amino-4,6-dideoxy-alpha-D-mannose. GDP-4-amino-4,6-dideoxy-alpha-D-mannose + 2-Oxoglutarate <=> GDP-4-dehydro-6-deoxy-D-mannose + L-Glutamate (R10460, EC 2.6.1.102). Catalysed by perosamine synthetase: JL101_016860.

## Ornithine biosynthesis, glutamate => ornithine (module M00028, complete in this genome)
1. L-Glutamate <=> N-Acetyl-L-glutamate. Acetyl-CoA + L-Glutamate <=> CoA + N-Acetyl-L-glutamate (R00259, EC 2.3.1.1). Catalysed by glutamate N-acetyltransferase / amino-acid N-acetyltransferase: argJ (JL101_003185).
2. N-Acetyl-L-glutamate <=> N-Acetyl-L-glutamate 5-phosphate. ATP + N-Acetyl-L-glutamate <=> ADP + N-Acetyl-L-glutamate 5-phosphate (R02649, EC 2.7.2.8). Catalysed by acetylglutamate kinase: argB (JL101_022405).
3. N-Acetyl-L-glutamate 5-phosphate <=> N-Acetyl-L-glutamate 5-semialdehyde. N-Acetyl-L-glutamate 5-semialdehyde + Orthophosphate + NADP+ <=> N-Acetyl-L-glutamate 5-phosphate + NADPH + H+ (R03443, EC 1.2.1.38). Catalysed by N-acetyl-gamma-glutamyl-phosphate reductase: argC (JL101_001370).
4. N-Acetyl-L-glutamate 5-semialdehyde <=> N-Acetylornithine. Reaction R02283. No gene is listed for this step.
5. N-Acetylornithine <=> L-Ornithine. N-Acetylornithine + L-Glutamate <=> L-Ornithine + N-Acetyl-L-glutamate (R02282, EC 2.3.1.35). Catalysed by glutamate N-acetyltransferase / amino-acid N-acetyltransferase: argJ.

## Coenzyme A biosynthesis, pantothenate => CoA (module M00120, complete in this genome)
1. Pantothenate <=> D-4'-Phosphopantothenate. Reaction R03018. No gene is listed for this step.
2. D-4'-Phosphopantothenate <=> (R)-4'-Phosphopantothenoyl-L-cysteine. CTP + D-4'-Phosphopantothenate + L-Cysteine <=> CMP + Diphosphate + (R)-4'-Phosphopantothenoyl-L-cysteine (R04231, EC 6.3.2.5). Catalysed by phosphopantothenoylcysteine decarboxylase / phosphopantothenate---cysteine ligase: coaBC (JL101_028615).
3. (R)-4'-Phosphopantothenoyl-L-cysteine <=> Pantetheine 4'-phosphate. (R)-4'-Phosphopantothenoyl-L-cysteine <=> Pantetheine 4'-phosphate + CO2 (R03269, EC 4.1.1.36). Catalysed by phosphopantothenoylcysteine decarboxylase / phosphopantothenate---cysteine ligase: coaBC.
4. Pantetheine 4'-phosphate <=> Dephospho-CoA. ATP + Pantetheine 4'-phosphate <=> Diphosphate + Dephospho-CoA (R03035, EC 2.7.7.3). Catalysed by pantetheine-phosphate adenylyltransferase: coaD (JL101_012165), coaD (JL101_025330).
5. Dephospho-CoA <=> CoA. ATP + Dephospho-CoA <=> ADP + CoA (R00130, EC 2.7.1.24). Catalysed by dephospho-CoA kinase: coaE (JL101_027265).

## Glycine cleavage system (module M00621, complete in this genome)
1. Glycine + Lipoylprotein <=> [Protein]-S8-aminomethyldihydrolipoyllysine + CO2 (R03425, EC 1.4.4.2). Catalysed by glycine cleavage system P protein (glycine dehydrogenase) subunit 1: gcvPA (JL101_001820); glycine cleavage system P protein (glycine dehydrogenase) subunit 2: gcvPB (JL101_001825).
2. [Protein]-S8-aminomethyldihydrolipoyllysine + Tetrahydrofolate <=> Dihydrolipoylprotein + 5,10-Methylenetetrahydrofolate + Ammonia (R04125, EC 2.1.2.10). Catalysed by glycine cleavage system T protein (aminomethyltransferase): gcvT (JL101_001810).
